Cardiolipin Biosynthesis CL(18:1(9Z)/14:0/22:6(4Z,7Z,10Z,13Z,16Z,19Z)/18:2(9Z,12Z)) (SMP0651911)

Organism: Rattus norvegicus
Category: Metabolite Pathway / Metabolic
Propagated by homology from SMP0214

Summary
Cardiolipin (CL) is an important component of the inner mitochondrial membrane where it constitutes about 20% of the total lipid composition. It is essential for the optimal function of numerous enzymes that are involved in mitochondrial energy metabolism (Wikipedia). Cardiolipin biosynthesis occurs mainly in the mitochondria, but there also exists an alternative synthesis route for CDP-diacylglycerol that takes place in the endoplasmic reticulum. This second route may supplement this pathway. All membrane-localized enzymes are coloured dark green in the image. First, dihydroxyacetone phosphate (or glycerone phosphate) from glycolysis is used by the cytosolic enzyme glycerol-3-phosphate dehydrogenase [NAD(+)] to synthesize sn-glycerol 3-phosphate. Second, the mitochondrial outer membrane enzyme glycerol-3-phosphate acyltransferase esterifies an acyl-group to the sn-1 position of sn-glycerol 3-phosphate to form 1-acyl-sn-glycerol 3-phosphate (lysophosphatidic acid or LPA). Third, the enzyme 1-acyl-sn-glycerol-3-phosphate acyltransferase converts LPA into phosphatidic acid (PA or 1,2-diacyl-sn-glycerol 3-phosphate) by esterifying an acyl-group to the sn-2 position of the glycerol backbone. PA is then transferred to the inner mitochondrial membrane to continue cardiolipin synthesis. Fourth, magnesium-dependent phosphatidate cytidylyltransferase catalyzes the conversion of PA into CDP-diacylglycerol. Fifth, CDP-diacylglycerol--glycerol-3-phosphate 3-phosphatidyltransferase synthesizes phosphatidylglycerophosphate (PGP). Sixth, phosphatidylglycerophosphatase and protein-tyrosine phosphatase dephosphorylates PGP to form phosphatidylglycerol (PG). Last, cardiolipin synthase catalyzes the synthesis of cardiolipin by transferring a phosphatidyl group from a second CDP-diacylglycerol to PG. It requires a divalent metal cation cofactor.

References
PMID 15057822, PMID 22673903, PMID 15489334, PMID 15632090